One subsystem of Path2Models BMID000000142813, a genome-scale metabolic model of Borrelia burgdorferi (strain JD1): 1 reaction and 1 gene.
The model assigns no subsystems; reactions are grouped by the KEGG pathway of their KEGG reaction, so a group may be only a fragment of its pathway. Arrows are two-way because the pipeline did not curate directions.

reaction | equation | compartment | EC | gene rule | PMID
Acetyl-CoA:acetyl-CoA C-acetyltransferase | CoA + acetoacetyl-CoA(4-) <=> 2 acetyl-CoA(4-) | intracellular | 2.3.1.16, 2.3.1.9 | BbuJD1_0109 | -

Subsystem: Lysine degradation